Ether lipid metabolism - Shigella flexneri 2457T (serotype 2a)
KEGG pathway sfx00565
Organism: Shigella flexneri 2457T (serotype 2a) (Prokaryotes > Bacteria > Enterobacteria > Shigella)
Projected from a reference pathway through KEGG orthologs, so not all of it need apply to this organism.
Class: Metabolism > Lipid metabolism

Reactions:
- O-1-Alk-1-enyl-2-acyl-sn-glycero-3-phosphoethanolamine => 1-(1-Alkenyl)-sn-glycero-3-phosphoethanolamine. O-1-Alk-1-enyl-2-acyl-sn-glycero-3-phosphoethanolamine + H2O <=> 1-(1-Alkenyl)-sn-glycero-3-phosphoethanolamine + Carboxylate (R07379, EC 3.1.1.4). Catalysed by phospholipase A1/A2: pldA (S3856).
- 1-Radyl-2-acyl-sn-glycero-3-phosphocholine => 1-Organyl-2-lyso-sn-glycero-3-phosphocholine. 1-Radyl-2-acyl-sn-glycero-3-phosphocholine + H2O <=> 1-Organyl-2-lyso-sn-glycero-3-phosphocholine + Carboxylate (R07387, EC 3.1.1.4). Catalysed by phospholipase A1/A2: pldA.
